A KEGG organism pathway
Organism: Sphingobacterium sp. R2 (Prokaryotes > Bacteria > Bacteroidota > Sphingobacterium)
Projected from a reference pathway through KEGG orthologs, so not all of it need apply to this organism.
Only part of this genome's gene assignments is listed here.

Reactions:
* (S)-3-Hydroxy-3-methylglutaryl-CoA => Acetoacetate + Acetyl-CoA. (S)-3-Hydroxy-3-methylglutaryl-CoA <=> Acetyl-CoA + Acetoacetate (R01360, EC 4.1.3.4). Catalysed by hydroxymethylglutaryl-CoA lyase: VXM68_19685.
* Succinate <=> Fumarate. Quinone + Succinate <=> Hydroquinone + Fumarate (R02164, EC 1.3.5.1). Catalysed by succinate dehydrogenase flavoprotein subunit: VXM68_16470; succinate dehydrogenase cytochrome b subunit: VXM68_07905.
* Pyruvate => (S)-2-Acetolactate. (S)-2-Acetolactate + CO2 <=> 2 Pyruvate (R00226, EC 2.2.1.6). Catalysed by acetolactate synthase I/II/III large subunit: ilvB (VXM68_03025); acetolactate synthase I/III small subunit: ilvN (VXM68_03030).
* Crotonoyl-CoA => Butanoyl-CoA. Butanoyl-CoA + NAD+ <=> Crotonoyl-CoA + NADH + H+ (R01171, EC 1.3.1.44). Catalysed by enoyl-[acyl-carrier protein] reductase / trans-2-enoyl-CoA reductase (NAD+): fabV (VXM68_17115).

This pathway is Butanoate metabolism - Sphingobacterium sp. R2.
KEGG pathway sprz00650
Class: Metabolism > Carbohydrate metabolism
